Pentose phosphate pathway in Homo sapiens
Subsystem of blankName (saracardoso/Metabolic_Models), a genome-scale metabolic model of Homo sapiens. It holds 29 reactions and 29 genes.

1. MAR04351, EC 5.3.1.6
   ribose-5-phosphate <-> ribulose-5-phosphate  (endoplasmic reticulum)
   Genes: RPIA
   Evidence: PMID 14690456, 14988808, 15234337, 2843500
   KEGG R01056; MetaNetX MNXR104084, MNXR106809

2. MAR04354, EC 5.4.2.2, 5.4.2.7
   ribose-1-phosphate -> ribose-5-phosphate  (cytosol)
   Genes: PGM1 or PGM2
   Evidence: PMID 14953458, 3023765, 5769188, 8050998
   KEGG R01057; MetaNetX MNXR103115, MNXR106810 Closed in the default model.

3. MAR04052, EC 2.7.6.1
   ATP + ribose-5-phosphate -> AMP + H+ + PRPP  (cytosol)
   Genes: PRPS2 or PRPS1 or PRPS1L1
   Evidence: PMID 11101685, 7572345
   KEGG R01049; MetaNetX MNXR103215, MNXR106802

4. MAR04350, EC 2.7.1.15
   ADP + H+ + ribose-5-phosphate <-> ATP + ribose  (cytosol)
   Genes: BABAM2 or RBKS
   Evidence: PMID 13295274, 17618002
   KEGG R01051; MetaNetX MNXR103431, MNXR106804

5. MAR04841, EC 1.2.1.5
   H+ + NADH + ribose <-> NAD+ + ribitol  (cytosol)
   Genes: ALDH3B1 or ALDH3A1 or ALDH3B2 or ALDH1A3
   Evidence: PMID 15234337
   MetaNetX MNXR105388

6. MAR04352, EC 5.3.1.6
   ribose-5-phosphate <-> ribulose-5-phosphate  (cytosol)
   Genes: RPIA
   Evidence: PMID 14690456, 14988808, 15234337, 2843500
   KEGG R01056; MetaNetX MNXR104084, MNXR106809

7. Ribulose 5-Phosphate 3-Epimerase, EC 5.1.3.1
   2 ribulose-5-phosphate <-> 2 D-xylulose-5-phosphate  (cytosol)
   Genes: RPE
   Evidence: PMID 4382012, 13575411

8. MAR04404, EC 2.2.1.1
   D-xylulose-5-phosphate + erythrose-4-phosphate <-> fructose-6-phosphate + GAP  (cytosol)
   Genes: TKTL1 or TKTL2 or TKT
   Evidence: PMID 234468, 2495942, 2843500, 3089282, 5141430, 7115375, 7154948, 9924800
   KEGG R01067; MetaNetX MNXR104869, MNXR106812

9. MAR04565, EC 2.2.1.2
   GAP + sedoheptulose-7-phosphate <-> erythrose-4-phosphate + fructose-6-phosphate  (cytosol)
   Genes: TALDO1
   Evidence: PMID 8549825
   KEGG R08575; MetaNetX MNXR104715

10. MAR04398, EC 4.1.2.4
   2-deoxy-D-ribose-5-phosphate <-> acetaldehyde + GAP  (cytosol)
   Genes: DERA
   Evidence: PMID 4989681, 9226884
   KEGG R01066; MetaNetX MNXR97787

11. MAR04501, EC 2.2.1.1
   D-xylulose-5-phosphate + ribose-5-phosphate <-> GAP + sedoheptulose-7-phosphate  (cytosol)
   Genes: TKTL1 or TKTL2 or TKT
   Evidence: PMID 13385248, 2495942
   KEGG R01641; MetaNetX MNXR104868, MNXR107105

12. MAR04568, EC 2.7.1.11
   H+ + sedoheptulose-1,7-bisphosphate + UDP <-> sedoheptulose-7-phosphate + UTP  (cytosol)
   Genes: PFKP or PFKL or PFKM
   Evidence: PMID 11945275
   MetaNetX MNXR105339

13. MAR04477, EC 5.1.3.1
   D-xylulose-5-phosphate -> ribulose-5-phosphate  (cytosol)
   Genes: RPE or RPEL1
   Evidence: PMID 15234337, 234468, 2843500
   KEGG R01529; MetaNetX MNXR104083 Closed in the default model.

14. MAR04567, EC 2.7.1.11
   ADP + H+ + sedoheptulose-1,7-bisphosphate -> ATP + sedoheptulose-7-phosphate  (cytosol)
   Genes: PFKP or PFKL or PFKM
   Evidence: PMID 4084320, 4272358
   KEGG R01843; MetaNetX MNXR102510, MNXR105338 Closed in the default model.

15. MAR04710, EC 5.4.2.7
   2-deoxy-D-ribose-1-phosphate -> 2-deoxy-D-ribose-5-phosphate  (cytosol)
   Genes: PGM2 or ST20
   Evidence: PMID 3023765
   KEGG R02749; MetaNetX MNXR103116 Closed in the default model.

16. MAR08074, EC 2.7.1.15
   ATP + deoxyribose -> 2-deoxy-D-ribose-5-phosphate + ADP + H+  (cytosol)
   Genes: BABAM2 or RBKS
   KEGG R02750; MetaNetX MNXR97787

17. L-Arabinitol 4-Dehydrogenase, EC 3.1.1.4
   NAD+ + D-Arabitol <-> H+ + L-xylulose + NADH  (cytosol)
   Evidence: PMID 16435225

18. Hydrolysis of Glycylphenylalanine
   H2O + Glycyl-Phenylalanine -> glycine + phenylalanine  (cytosol)
   MetaNetX MNXR100357 Closed in the default model.

19. MAR04304, EC 1.1.1.49
   glucose-6-phosphate + NADP+ -> glucono-1,5-lactone-6-phosphate + H+ + NADPH  (endoplasmic reticulum)
   Genes: G6PD
   Evidence: PMID 15774558, 16756494, 2753047, 4169027
   KEGG R00835; MetaNetX MNXR99907

20. MAR04623, EC 3.1.1.31
   glucono-1,5-lactone-6-phosphate + H2O -> 6-phospho-D-gluconate + H+  (endoplasmic reticulum)
   Genes: H6PD or PGLS
   Evidence: PMID 3858849, 3932573, 6852020, 971315
   KEGG R02035; MetaNetX MNXR102539

21. MAR04473, EC 1.1.1.44
   6-phospho-D-gluconate + NADP+ -> CO2 + NADPH + ribulose-5-phosphate  (endoplasmic reticulum)
   Genes: PGD
   Evidence: PMID 12398160, 1504088, 15558954, 16756494, 2753047, 3943305, 6212636, 7194116, 7225115, 7623792
   Rhea 10117, 10116; KEGG R01528; MetaNetX MNXR100389

22. MAR08653, EC 3.1.1.31
   glucono-1,5-lactone-6-phosphate + H+ + NADH <-> glucose-6-phosphate + NAD+  (endoplasmic reticulum)
   Genes: H6PD or PGLS
   KEGG R10520; MetaNetX MNXR99907

23. MAR04306, EC 1.1.1.49
   glucono-1,5-lactone-6-phosphate + H+ + NADPH <-> glucose-6-phosphate + NADP+  (cytosol)
   Genes: G6PD
   Evidence: PMID 15774558, 16756494, 2753047, 4169027
   KEGG R00835; MetaNetX MNXR99907

24. Glucose 6-Phosphate Dehydrogenase
   3 glucose-6-phosphate + 3 NADP+ -> 3 glucono-1,5-lactone-6-phosphate + 3 H+ + 3 NADPH  (cytosol)
   Genes: G6PD
   Evidence: PMID 4382012, 13575411

25. MAR04625, EC 3.1.1.31
   glucono-1,5-lactone-6-phosphate + H2O -> 6-phospho-D-gluconate + H+  (cytosol)
   Genes: H6PD or PGLS
   Evidence: PMID 3858849, 3932573, 6852020, 971315
   KEGG R02035; MetaNetX MNXR102539

26. MAR04474, EC 1.1.1.44
   6-phospho-D-gluconate + NADP+ -> CO2 + NADPH + ribulose-5-phosphate  (cytosol)
   Genes: PGD
   Evidence: PMID 12398160, 1504088, 15558954, 16756494, 2753047, 3943305, 6212636, 7194116, 7225115, 7623792
   Rhea 10117, 10116; KEGG R01528; MetaNetX MNXR100389

27. MAR04476, EC 2.3.1.57
   6-phospho-D-gluconate + ADP + H+ <-> ATP + D-gluconic acid  (cytosol)
   Genes: SAT1 or SAT2
   Evidence: PMID 10978316
   KEGG R01737; MetaNetX MNXR100390

28. Phosphogluconate Dehydrogenase, EC 1.1.1.44
   3 6-phospho-D-gluconate + 3 NADP+ -> 3 CO2 + 3 NADPH + 3 ribulose-5-phosphate  (cytosol)
   Genes: PGD
   Evidence: PMID 4382012, 13575411

29. 6-Phosphogluconolactonase, EC 3.1.1.31
   3 glucono-1,5-lactone-6-phosphate + 3 H2O -> 3 6-phospho-D-gluconate + 3 H+  (cytosol)
   Genes: PGLS
   Evidence: PMID 4382012, 13575411